One subsystem of EMBL GEMs Lactobacillus siliginis DSM 22696, a genome-scale metabolic model of Lactobacillus siliginis DSM 22696: 3 reactions and 3 genes.
The model file names no subsystems; reactions are grouped by the subsystem or pathway that their identifiers have in BiGG, VMH, KEGG or MetaCyc, so a group may be only a fragment of its pathway.

- Dihydroxyacetone phosphate -> Methylglyoxal + Phosphate in the cytosol. Methylglyoxal synthase (EC 4.2.3.3), encoded by WP_057810338.1 (can also be spontaneous).
- H+ + Methylglyoxal + NADPH -> Acetol + NADP+ in the cytosol. Aldose reductase (methylglyoxal) (EC 1.1.1.-), encoded by WP_057808450.1.
- H+ + Methylglyoxal + NADPH -> L-Lactaldehyde + NADP+ in the cytosol. L-Lactaldehyde:NADP+ 1-oxidoreductase (EC 1.2.1.49), encoded by WP_057811470.1.

Subsystem: Methylglyoxal Metabolism